One subsystem of AGORA2 Bacillus cereus F837, a genome-scale metabolic model of Bacillus cereus F837, version 2.01: 4 reactions and 3 genes.

- alpha,beta-Dihydroxyethyl-ThDP + formaldehyde <-> glycerone + H+ + Thiamine diphosphate in the cytosol. alpha,beta-Dihydroxyethyl-TPP:formaldehyde glycolaldehydetransferase, encoded by WP_000366447.1.
- formaldehyde + D-xylulose 5-phosphate(2-) <-> glycerone + Glyceraldehyde 3-phosphate in the cytosol. D-Xylulose-5-phosphate:formaldehyde glycolaldehydetransferase, encoded by WP_000366447.1.
- 5,10-Methylenetetrahydromethanopterin + NADP+ <-> 5,10-Methenyl-5,6,7,8-tetrahydromethanopterin + NADPH in the cytosol. 5,10-Methylenetetrahydromethanopterin: NADP+ Oxidoreductase, encoded by WP_000259550.1.
- S-(hydroxymethyl)glutathione(1-) + NADP+ <-> S-formylglutathionate(1-) + H+ + NADPH in the cytosol. S-(hydroxymethyl)glutathione:NADP+ oxidoreductase (EC 1.1.1.284), encoded by WP_000649078.1.

Subsystem: Methane metabolism